# Metabolic pathways - Acidiphilium cryptum (part 3 of 8)
KEGG pathway acr01100
Organism: Acidiphilium cryptum (Prokaryotes > Bacteria > Alphaproteobacteria > Acidiphilium)
Projected from a reference pathway through KEGG orthologs, so not all of it need apply to this organism.

Assimilatory sulfate reduction, sulfate => H2S (module M00176, complete in this genome):
1) Sulfate <=> Adenylyl sulfate. ATP + Sulfate <=> Diphosphate + Adenylyl sulfate (R00529, EC 2.7.7.4). Catalysed by bifunctional enzyme CysN/CysC: Acry_1319; sulfate adenylyltransferase subunit 2: Acry_1318.
2) Adenylyl sulfate <=> 3'-Phosphoadenylyl sulfate. ATP + Adenylyl sulfate <=> ADP + 3'-Phosphoadenylyl sulfate (R00509, EC 2.7.1.25). Catalysed by bifunctional enzyme CysN/CysC: Acry_1319.
3) 3'-Phosphoadenylyl sulfate <=> Sulfite. Thioredoxin + 3'-Phosphoadenylyl sulfate <=> Thioredoxin disulfide + Sulfite + Adenosine 3',5'-bisphosphate (R02021, EC 1.8.4.8). Catalysed by phosphoadenosine phosphosulfate reductase: Acry_2800.
4) Sulfite <=> Hydrogen sulfide. Hydrogen sulfide + 3 NADP+ + 3 H2O <=> Sulfite + 3 NADPH + 3 H+ (R00858, EC 1.8.1.2). Catalysed by sulfite reductase (NADPH) flavoprotein alpha-component: Acry_2801; sulfite reductase (NADPH) hemoprotein beta-component: Acry_2799.

Glycine cleavage system (module M00621, complete in this genome):
1) Glycine + Lipoylprotein <=> [Protein]-S8-aminomethyldihydrolipoyllysine + CO2 (R03425, EC 1.4.4.2). Catalysed by glycine cleavage system P protein (glycine dehydrogenase): Acry_0051.
2) [Protein]-S8-aminomethyldihydrolipoyllysine + Tetrahydrofolate <=> Dihydrolipoylprotein + 5,10-Methylenetetrahydrofolate + Ammonia (R04125, EC 2.1.2.10). Catalysed by glycine cleavage system T protein (aminomethyltransferase): Acry_0049.
3) Dihydrolipoylprotein <=> Lipoylprotein. Dihydrolipoylprotein + NAD+ <=> Lipoylprotein + NADH + H+ (R03815, EC 1.8.1.4). Catalysed by dihydrolipoyl dehydrogenase: Acry_1621, Acry_2823.
4) From the substrate of step 2: Glycine + Tetrahydrofolate <=> Ammonia + 5,10-Methylenetetrahydrofolate. Glycine + Tetrahydrofolate + NAD+ <=> 5,10-Methylenetetrahydrofolate + Ammonia + CO2 + NADH + H+ (R01221, EC 1.4.1.27). Catalysed by glycine cleavage system P protein (glycine dehydrogenase): Acry_0051; dihydrolipoyl dehydrogenase: Acry_1621, Acry_2823; glycine cleavage system T protein (aminomethyltransferase): Acry_0049; glycine cleavage system H protein: Acry_0050.

Leucine biosynthesis, 2-oxoisovalerate => 2-oxoisocaproate (module M00432, complete in this genome):
1) 3-Methyl-2-oxobutanoic acid + Acetyl-CoA <=> alpha-Isopropylmalate. alpha-Isopropylmalate + CoA <=> Acetyl-CoA + 3-Methyl-2-oxobutanoic acid + H2O (R01213, EC 2.3.3.13). Catalysed by 2-isopropylmalate synthase: Acry_0534.
2) alpha-Isopropylmalate => (2R,3S)-3-Isopropylmalate. alpha-Isopropylmalate <=> 2-Isopropylmaleate + H2O (R03968, EC 4.2.1.33). Catalysed by 3-isopropylmalate/(R)-2-methylmalate dehydratase large subunit: Acry_2149; 3-isopropylmalate/(R)-2-methylmalate dehydratase small subunit: Acry_2148. Then: (2R,3S)-3-Isopropylmalate <=> 2-Isopropylmaleate + H2O (R04001, EC 4.2.1.33). Catalysed by 3-isopropylmalate/(R)-2-methylmalate dehydratase large subunit: Acry_2149; 3-isopropylmalate/(R)-2-methylmalate dehydratase small subunit: Acry_2148.
3) (2R,3S)-3-Isopropylmalate <=> 4-Methyl-2-oxopentanoate. (2R,3S)-3-Isopropylmalate + NAD+ <=> (2S)-2-Isopropyl-3-oxosuccinate + NADH + H+ (R04426, EC 1.1.1.85). Catalysed by 3-isopropylmalate dehydrogenase: Acry_1270, Acry_2147. Then: 4-Methyl-2-oxopentanoate + CO2 <=> (2S)-2-Isopropyl-3-oxosuccinate (R01652). Non-enzymatic.

Fatty acid biosynthesis, initiation (module M00082, complete in this genome):
1) Acetyl-CoA <=> Malonyl-CoA. ATP + Acetyl-CoA + HCO3- <=> ADP + Orthophosphate + Malonyl-CoA (R00742, EC 6.4.1.2). Catalysed by acetyl-CoA carboxylase, biotin carboxylase subunit: Acry_2379; acetyl-CoA carboxylase carboxyl transferase subunit alpha: Acry_2189; acetyl-CoA carboxylase carboxyl transferase subunit beta: Acry_0845; acetyl-CoA carboxylase biotin carboxyl carrier protein: Acry_2378.
2) Malonyl-CoA <=> Malonyl-[acyl-carrier protein]. Malonyl-CoA + Acyl-carrier protein <=> CoA + Malonyl-[acyl-carrier protein] (R01626, EC 2.3.1.39). Catalysed by [acyl-carrier-protein] S-malonyltransferase: Acry_1525.
3) From the substrate of step 1: Acetyl-CoA <=> Acetyl-[acyl-carrier protein]. Reaction R01624. No gene is listed for this step.
4) Acetyl-[acyl-carrier protein] + Malonyl-[acyl-carrier protein] <=> Acetoacetyl-[acp]. Reaction R04355 (Acry_1528), as in step 1 of module M00083.
Alternative to steps 3-4: Acetyl-CoA + Malonyl-[acyl-carrier protein] <=> Acetoacetyl-[acp]. Acetyl-CoA + Malonyl-[acyl-carrier protein] <=> Acetoacetyl-[acp] + CoA + CO2 (R10707, EC 2.3.1.180). Catalysed by 3-oxoacyl-[acyl-carrier-protein] synthase III: Acry_0269.

dTDP-L-Rha biosynthesis, Glc-1P => dTDP-L-Rha (module M00793, complete in this genome):
1) D-Glucose 1-phosphate <=> dTDP-glucose. dTTP + D-Glucose 1-phosphate <=> Diphosphate + dTDP-glucose (R02328, EC 2.7.7.24). Catalysed by glucose-1-phosphate thymidylyltransferase: Acry_0613, Acry_1215.
2) dTDP-glucose <=> dTDP-4-oxo-6-deoxy-D-glucose. dTDP-glucose <=> dTDP-4-oxo-6-deoxy-D-glucose + H2O (R06513, EC 4.2.1.46). Catalysed by dTDP-glucose 4,6-dehydratase: Acry_0614, Acry_1214.
3) dTDP-4-oxo-6-deoxy-D-glucose <=> dTDP-4-dehydro-beta-L-rhamnose (R06514, EC 5.1.3.13). Catalysed by dTDP-4-dehydrorhamnose 3,5-epimerase: Acry_0593, Acry_0612, Acry_1216.
4) dTDP-4-dehydro-beta-L-rhamnose <=> dTDP-L-rhamnose. dTDP-L-rhamnose + NADP+ <=> dTDP-4-dehydro-beta-L-rhamnose + NADPH + H+ (R02777, EC 1.1.1.133). Catalysed by dTDP-4-dehydrorhamnose reductase: Acry_0611, Acry_1217.

Glycogen biosynthesis, glucose-1P => glycogen/starch (module M00854, complete in this genome):
1) D-Glucose 1-phosphate <=> UDP-glucose. UTP + D-Glucose 1-phosphate <=> Diphosphate + UDP-glucose (R00289, EC 2.7.7.9). Catalysed by UTP--glucose-1-phosphate uridylyltransferase: Acry_1022.
2) UDP-glucose <=> Amylose. Reaction R00292. No gene is listed for this step.
3) From the substrate of step 1: D-Glucose 1-phosphate <=> ADP-glucose. ATP + D-Glucose 1-phosphate <=> Diphosphate + ADP-glucose (R00948, EC 2.7.7.27). Catalysed by glucose-1-phosphate adenylyltransferase: Acry_0131.
4) ADP-glucose <=> Amylose. ADP-glucose + Amylose <=> ADP + Amylose (R02421, EC 2.4.1.21). Catalysed by starch synthase: Acry_0132.
5) Amylose <=> Starch (R02110, EC 2.4.1.18). Catalysed by 1,4-alpha-glucan branching enzyme: Acry_2936.

Lipoic acid biosynthesis, plants and bacteria, octanoyl-ACP => dihydrolipoyl-E2/H (module M00881, complete in this genome):
1) Octanoyl-[acp] <=> [Lipoyl-carrier protein E2]-N6-octanoyl-L-lysine. Octanoyl-[acp] + Lipoyl-carrier protein E2 <=> [Lipoyl-carrier protein E2]-N6-octanoyl-L-lysine + Acyl-carrier protein (R12427, EC 2.3.1.181). Catalysed by lipoyl(octanoyl) transferase: Acry_2290.
2) [Lipoyl-carrier protein E2]-N6-octanoyl-L-lysine <=> Enzyme N6-(dihydrolipoyl)lysine. [Lipoyl-carrier protein E2]-N6-octanoyl-L-lysine + [Fe-S] cluster scaffold protein carrying a [4Fe-4S]2+ cluster + 2 S-Adenosyl-L-methionine + 2 Reduced [2Fe-2S] ferredoxin + 8 H+ <=> Enzyme N6-(dihydrolipoyl)lysine + [Fe-S] cluster scaffold protein + 2 Hydrogen sulfide + 4 Fe2+ + 2 L-Methionine + 2 5'-Deoxyadenosine + 2 Oxidized [2Fe-2S] ferredoxin (R12423, EC 2.8.1.8). Catalysed by lipoyl synthase: Acry_2824.
3) From the substrate of step 1: Octanoyl-[acp] <=> [Glycine cleavage system H]-N6-octanoyl-L-lysine. Octanoyl-[acp] + Glycine cleavage system H <=> [Glycine cleavage system H]-N6-octanoyl-L-lysine + Acyl-carrier protein (R12428, EC 2.3.1.181). Catalysed by lipoyl(octanoyl) transferase: Acry_2290.
4) [Glycine cleavage system H]-N6-octanoyl-L-lysine <=> Dihydrolipoylprotein. [Glycine cleavage system H]-N6-octanoyl-L-lysine + [Fe-S] cluster scaffold protein carrying a [4Fe-4S]2+ cluster + 2 S-Adenosyl-L-methionine + 2 Reduced [2Fe-2S] ferredoxin + 8 H+ <=> Dihydrolipoylprotein + [Fe-S] cluster scaffold protein + 2 Hydrogen sulfide + 4 Fe2+ + 2 L-Methionine + 2 5'-Deoxyadenosine + 2 Oxidized [2Fe-2S] ferredoxin (R12424, EC 2.8.1.8). Catalysed by lipoyl synthase: Acry_2824.

Serine biosynthesis, glycerate-3P => serine (module M00020, complete in this genome):
1) 3-Phospho-D-glycerate <=> 3-Phosphonooxypyruvate. 3-Phospho-D-glycerate + NAD+ <=> 3-Phosphonooxypyruvate + NADH + H+ (R01513, EC 1.1.1.95). Catalysed by D-3-phosphoglycerate dehydrogenase / 2-oxoglutarate reductase: Acry_2328, Acry_2572, Acry_2650.
2) 3-Phosphonooxypyruvate <=> O-Phospho-L-serine. O-Phospho-L-serine + 2-Oxoglutarate <=> 3-Phosphonooxypyruvate + L-Glutamate (R04173, EC 2.6.1.52). Catalysed by phosphoserine aminotransferase: Acry_2651.
3) O-Phospho-L-serine <=> L-Serine. O-Phospho-L-serine + H2O <=> L-Serine + Orthophosphate (R00582, EC 3.1.3.3). Catalysed by phosphoserine phosphatase: Acry_2835.

Proline biosynthesis, glutamate => proline (module M00015, complete in this genome):
1) L-Glutamate <=> L-Glutamyl 5-phosphate. ATP + L-Glutamate <=> ADP + L-Glutamyl 5-phosphate (R00239, EC 2.7.2.11). Catalysed by glutamate 5-kinase: Acry_0234.
2) L-Glutamyl 5-phosphate <=> L-Glutamate 5-semialdehyde. L-Glutamate 5-semialdehyde + Orthophosphate + NADP+ <=> L-Glutamyl 5-phosphate + NADPH + H+ (R03313, EC 1.2.1.41). Catalysed by glutamate-5-semialdehyde dehydrogenase: Acry_1548.
3) L-Glutamate 5-semialdehyde <=> (S)-1-Pyrroline-5-carboxylate. L-Glutamate 5-semialdehyde <=> (S)-1-Pyrroline-5-carboxylate + H2O (R03314). Non-enzymatic.
4) (S)-1-Pyrroline-5-carboxylate <=> L-Proline. L-Proline + NADP+ <=> (S)-1-Pyrroline-5-carboxylate + NADPH + H+ (R01251, EC 1.5.1.2). Catalysed by pyrroline-5-carboxylate reductase: Acry_2704.

Betaine biosynthesis, choline => betaine (module M00555, complete in this genome):
1) Choline <=> Betaine aldehyde. Choline + Acceptor <=> Betaine aldehyde + Reduced acceptor (R01025, EC 1.1.99.1). Catalysed by choline dehydrogenase: Acry_0991.
2) Betaine aldehyde <=> Betaine. Betaine aldehyde + NAD+ + H2O <=> Betaine + NADH + 2 H+ (R02565, EC 1.2.1.8). Catalysed by betaine-aldehyde dehydrogenase: Acry_0990. Alternatively: Betaine aldehyde + NADP+ + H2O <=> Betaine + NADPH + 2 H+ (R02566, EC 1.2.1.8). Catalysed by betaine-aldehyde dehydrogenase: Acry_0990.

Phosphatidylcholine (PC) biosynthesis, PE => PC (module M00091, complete in this genome):
1) Phosphatidylethanolamine <=> Phosphatidyl-N-methylethanolamine. S-Adenosyl-L-methionine + Phosphatidylethanolamine <=> S-Adenosyl-L-homocysteine + Phosphatidyl-N-methylethanolamine (R02056, EC 2.1.1.17). Catalysed by phosphatidylethanolamine/phosphatidyl-N-methylethanolamine N-methyltransferase: Acry_2168.
2) Phosphatidyl-N-methylethanolamine <=> Phosphatidyl-N-dimethylethanolamine. S-Adenosyl-L-methionine + Phosphatidyl-N-methylethanolamine <=> S-Adenosyl-L-homocysteine + Phosphatidyl-N-dimethylethanolamine (R03424, EC 2.1.1.71). Catalysed by phosphatidylethanolamine/phosphatidyl-N-methylethanolamine N-methyltransferase: Acry_2168.
3) Phosphatidyl-N-dimethylethanolamine <=> Phosphatidylcholine. S-Adenosyl-L-methionine + Phosphatidyl-N-dimethylethanolamine <=> S-Adenosyl-L-homocysteine + Phosphatidylcholine (R01320, EC 2.1.1.71). Catalysed by phosphatidylethanolamine/phosphatidyl-N-methylethanolamine N-methyltransferase: Acry_2168.

Phosphatidylethanolamine (PE) biosynthesis, PA => PS => PE (module M00093, complete in this genome):
1) Phosphatidate <=> CDP-diacylglycerol. CTP + Phosphatidate <=> Diphosphate + CDP-diacylglycerol (R01799, EC 2.7.7.41). Catalysed by phosphatidate cytidylyltransferase: Acry_2556.
2) CDP-diacylglycerol <=> Phosphatidylserine. CDP-diacylglycerol + L-Serine <=> CMP + Phosphatidylserine (R01800, EC 2.7.8.8). Catalysed by CDP-diacylglycerol---serine O-phosphatidyltransferase: Acry_2686.
3) Phosphatidylserine <=> Phosphatidylethanolamine. Phosphatidylserine <=> Phosphatidylethanolamine + CO2 (R02055, EC 4.1.1.65). Catalysed by phosphatidylserine decarboxylase: Acry_2687.

Arginine biosynthesis, ornithine => arginine (module M00844, complete in this genome):
1) Carbamoyl phosphate + L-Ornithine <=> L-Citrulline. Carbamoyl phosphate + L-Ornithine <=> Orthophosphate + L-Citrulline (R01398, EC 2.1.3.3). Catalysed by ornithine carbamoyltransferase: Acry_2540.
2) L-Citrulline + L-Aspartate <=> N-(L-Arginino)succinate. ATP + L-Citrulline + L-Aspartate <=> AMP + Diphosphate + N-(L-Arginino)succinate (R01954, EC 6.3.4.5). Catalysed by argininosuccinate synthase: Acry_0747.
3) N-(L-Arginino)succinate <=> L-Arginine + Fumarate. N-(L-Arginino)succinate <=> Fumarate + L-Arginine (R01086, EC 4.3.2.1). Catalysed by argininosuccinate lyase: Acry_0745.

GDP-D-Rha biosynthesis, GDP-Man => GDP-D-Rha (module M01018, complete in this genome):
1) GDP-mannose <=> GDP-4-dehydro-6-deoxy-D-mannose. Reaction R00888 (Acry_0508), as in step 4 of module M01006.
2) GDP-4-dehydro-6-deoxy-D-mannose <=> GDP-6-deoxy-D-mannose. GDP-6-deoxy-D-mannose + NAD+ <=> GDP-4-dehydro-6-deoxy-D-mannose + NADH + H+ (R03397, EC 1.1.1.281). Catalysed by GDP-4-dehydro-6-deoxy-D-mannose reductase: Acry_0507. Alternatively: GDP-6-deoxy-D-mannose + NADP+ <=> GDP-4-dehydro-6-deoxy-D-mannose + NADPH + H+ (R03399, EC 1.1.1.281). Catalysed by GDP-4-dehydro-6-deoxy-D-mannose reductase: Acry_0507.

Cysteine biosynthesis, serine => cysteine (module M00021, complete in this genome):
1) L-Serine <=> O-Acetyl-L-serine. L-Serine + Acetyl-CoA <=> O-Acetyl-L-serine + CoA (R00586, EC 2.3.1.30). Catalysed by serine O-acetyltransferase: Acry_1767.
2) O-Acetyl-L-serine + Hydrogen sulfide <=> L-Cysteine. O-Acetyl-L-serine + Hydrogen sulfide <=> L-Cysteine + Acetate (R00897, EC 2.5.1.47). Catalysed by cysteine synthase: Acry_1489, Acry_2560.

Glutathione biosynthesis, glutamate => glutathione (module M00118, complete in this genome):
1) L-Glutamate <=> gamma-L-Glutamyl-L-cysteine. ATP + L-Glutamate + L-Cysteine <=> ADP + Orthophosphate + gamma-L-Glutamyl-L-cysteine (R00894, EC 6.3.2.2). Catalysed by glutamate---cysteine ligase: Acry_1875.
2) gamma-L-Glutamyl-L-cysteine <=> Glutathione. ATP + gamma-L-Glutamyl-L-cysteine + Glycine <=> ADP + Orthophosphate + Glutathione (R00497, EC 6.3.2.3). Catalysed by glutathione synthase: Acry_2025.

Phosphate acetyltransferase-acetate kinase pathway, acetyl-CoA => acetate (module M00579, complete in this genome):
1) Acetyl-CoA <=> Acetyl phosphate. Acetyl-CoA + Orthophosphate <=> CoA + Acetyl phosphate (R00230, EC 2.3.1.8). Catalysed by phosphate acetyltransferase: Acry_3031.
2) Acetyl phosphate <=> Acetate. ATP + Acetate <=> ADP + Acetyl phosphate (R00315, EC 2.7.2.1). Catalysed by acetate kinase: Acry_3055.

CAM (Crassulacean acid metabolism), light (module M00169, complete in this genome):
1) (S)-Malate <=> Pyruvate + CO2. (S)-Malate + NADP+ <=> Pyruvate + CO2 + NADPH + H+ (R00216, EC 1.1.1.40). Catalysed by malate dehydrogenase (oxaloacetate-decarboxylating)(NADP+): Acry_2289.
2) Pyruvate <=> Phosphoenolpyruvate. ATP + Pyruvate + Orthophosphate <=> AMP + Phosphoenolpyruvate + Diphosphate (R00206, EC 2.7.9.1). Catalysed by pyruvate, orthophosphate dikinase: Acry_2184.

Proline degradation, proline => glutamate (module M00970, complete in this genome):
1) L-Proline <=> (S)-1-Pyrroline-5-carboxylate. L-Proline + Quinone <=> (S)-1-Pyrroline-5-carboxylate + Hydroquinone (R01253, EC 1.5.5.2). Catalysed by RHH-type transcriptional regulator, proline utilization regulon repressor / proline dehydrogenase / delta 1-pyrroline-5-carboxylate dehydrogenase: Acry_1039.
2) (S)-1-Pyrroline-5-carboxylate <=> L-Glutamate 5-semialdehyde. L-Glutamate 5-semialdehyde <=> (S)-1-Pyrroline-5-carboxylate + H2O (R03314). Non-enzymatic.
3) L-Glutamate 5-semialdehyde <=> L-Glutamate. L-Glutamate 5-semialdehyde + NADP+ + H2O <=> L-Glutamate + NADPH + H+ (R13148, EC 1.2.1.88). Catalysed by RHH-type transcriptional regulator, proline utilization regulon repressor / proline dehydrogenase / delta 1-pyrroline-5-carboxylate dehydrogenase: Acry_1039.

UDP-GlcA/GalA biosynthesis, UDP-Glc => UDP-GlcA => UDP-GalA (module M00999, complete in this genome):
1) UDP-glucose <=> UDP-glucuronate. UDP-glucose + H2O + 2 NAD+ <=> UDP-glucuronate + 2 NADH + 2 H+ (R00286, EC 1.1.1.22). Catalysed by UDPglucose 6-dehydrogenase: Acry_0210, Acry_1348.
2) UDP-glucuronate <=> UDP-D-galacturonate (R01385, EC 5.1.3.6). Catalysed by UDP-glucuronate 4-epimerase: Acry_2353.

Tetrahydrofolate biosynthesis, GTP => THF (module M00126, partly present):
1) GTP <=> Formamidopyrimidine nucleoside triphosphate. GTP + H2O <=> Formamidopyrimidine nucleoside triphosphate (R00428, EC 3.5.4.16). Catalysed by GTP cyclohydrolase IA: Acry_2660.
2) Formamidopyrimidine nucleoside triphosphate <=> 2,5-Diaminopyrimidine nucleoside triphosphate. Formamidopyrimidine nucleoside triphosphate + H2O <=> 2,5-Diaminopyrimidine nucleoside triphosphate + Formate (R05046, EC 3.5.4.16). Catalysed by GTP cyclohydrolase IA: Acry_2660.
3) 2,5-Diaminopyrimidine nucleoside triphosphate <=> 2,5-Diamino-6-(5'-triphosphoryl-3',4'-trihydroxy-2'-oxopentyl)-amino-4-oxopyrimidine (R05048, EC 3.5.4.16). Catalysed by GTP cyclohydrolase IA: Acry_2660.
4) 2,5-Diamino-6-(5'-triphosphoryl-3',4'-trihydroxy-2'-oxopentyl)-amino-4-oxopyrimidine <=> 7,8-Dihydroneopterin 3'-triphosphate. 7,8-Dihydroneopterin 3'-triphosphate + H2O <=> 2,5-Diamino-6-(5'-triphosphoryl-3',4'-trihydroxy-2'-oxopentyl)-amino-4-oxopyrimidine (R04639, EC 3.5.4.16). Catalysed by GTP cyclohydrolase IA: Acry_2660.
5) 7,8-Dihydroneopterin 3'-triphosphate <=> Dihydroneopterin phosphate. Reaction R04638. No gene is listed for this step.
6) Dihydroneopterin phosphate <=> 7,8-Dihydroneopterin. Reaction R04621. No gene is listed for this step.
7) 7,8-Dihydroneopterin <=> 6-(Hydroxymethyl)-7,8-dihydropterin. 7,8-Dihydroneopterin <=> Glycolaldehyde + 6-(Hydroxymethyl)-7,8-dihydropterin (R03504, EC 4.1.2.25). Catalysed by 7,8-dihydroneopterin aldolase/epimerase/oxygenase: Acry_2481.
8) 6-(Hydroxymethyl)-7,8-dihydropterin <=> 6-Hydroxymethyl-7,8-dihydropterin diphosphate. ATP + 6-(Hydroxymethyl)-7,8-dihydropterin <=> AMP + 6-Hydroxymethyl-7,8-dihydropterin diphosphate (R03503, EC 2.7.6.3). Catalysed by 2-amino-4-hydroxy-6-hydroxymethyldihydropteridine diphosphokinase: Acry_0529.
9) From the product of step 7: 6-(Hydroxymethyl)-7,8-dihydropterin <=> Dihydropteroate. 6-(Hydroxymethyl)-7,8-dihydropterin + 4-Aminobenzoate <=> Dihydropteroate + H2O (R03066, EC 2.5.1.15). Catalysed by dihydropteroate synthase: Acry_0816.
10) From the product of step 8: 6-Hydroxymethyl-7,8-dihydropterin diphosphate <=> Dihydropteroate. 6-Hydroxymethyl-7,8-dihydropterin diphosphate + 4-Aminobenzoate <=> Diphosphate + Dihydropteroate (R03067, EC 2.5.1.15). Catalysed by dihydropteroate synthase: Acry_0816.
11) Dihydropteroate <=> Dihydrofolate. ATP + Dihydropteroate + L-Glutamate <=> ADP + Orthophosphate + Dihydrofolate (R02237, EC 6.3.2.12, 6.3.2.17). Catalysed by dihydrofolate synthase / folylpolyglutamate synthase: Acry_0844.
12) Dihydrofolate <=> Tetrahydrofolate. Reaction R00936 or R00939. No gene is listed for this step.

Methionine salvage pathway (module M00034, partly present):
1) L-Methionine <=> S-Adenosyl-L-methionine. Orthophosphate + Diphosphate + S-Adenosyl-L-methionine <=> ATP + L-Methionine + H2O (R00177, EC 2.5.1.6). Catalysed by S-adenosylmethionine synthetase: Acry_1054.
2) S-Adenosyl-L-methionine <=> S-Adenosylmethioninamine. S-Adenosyl-L-methionine + H+ <=> S-Adenosylmethioninamine + CO2 (R00178, EC 4.1.1.50). Catalysed by S-adenosylmethionine decarboxylase: Acry_2192.
3) S-Adenosylmethioninamine <=> 5'-Methylthioadenosine. S-Adenosylmethioninamine + Putrescine <=> 5'-Methylthioadenosine + Spermidine (R01920, EC 2.5.1.16). Catalysed by spermidine synthase: Acry_2191.
4) 5'-Methylthioadenosine <=> 5-Methylthio-D-ribose. 5'-Methylthioadenosine + H2O <=> Adenine + 5-Methylthio-D-ribose (R01401, EC 3.2.2.9). Catalysed by adenosylhomocysteine nucleosidase: Acry_0413.
5) 5-Methylthio-D-ribose <=> S-Methyl-5-thio-D-ribose 1-phosphate. Reaction R04143. No gene is listed for this step.
Alternative to steps 4-5: 5'-Methylthioadenosine <=> S-Methyl-5-thio-D-ribose 1-phosphate. 5'-Methylthioadenosine + Orthophosphate <=> Adenine + S-Methyl-5-thio-D-ribose 1-phosphate (R01402, EC 2.4.2.28). Catalysed by 5'-methylthioadenosine phosphorylase: Acry_2947; purine-nucleoside/S-methyl-5'-thioadenosine phosphorylase / adenosine deaminase: Acry_0423.
6) S-Methyl-5-thio-D-ribose 1-phosphate <=> S-Methyl-5-thio-D-ribulose 1-phosphate (R04420, EC 5.3.1.23). Catalysed by methylthioribose-1-phosphate isomerase: Acry_0161.
7) S-Methyl-5-thio-D-ribulose 1-phosphate <=> 2,3-Diketo-5-methylthiopentyl-1-phosphate. S-Methyl-5-thio-D-ribulose 1-phosphate <=> 2,3-Diketo-5-methylthiopentyl-1-phosphate + H2O (R07392, EC 4.2.1.109). Catalysed by methylthioribulose-1-phosphate dehydratase: Acry_0017.
8) 2,3-Diketo-5-methylthiopentyl-1-phosphate <=> 2-Hydroxy-3-keto-5-methylthiopentenyl-1-phosphate. Reaction R07393. No gene is listed for this step.
9) 2-Hydroxy-3-keto-5-methylthiopentenyl-1-phosphate <=> 1,2-Dihydroxy-5-(methylthio)pent-1-en-3-one. Reaction R07394. No gene is listed for this step.
Alternative to steps 8-9: 2,3-Diketo-5-methylthiopentyl-1-phosphate <=> 1,2-Dihydroxy-5-(methylthio)pent-1-en-3-one. 2,3-Diketo-5-methylthiopentyl-1-phosphate + H2O <=> 1,2-Dihydroxy-5-(methylthio)pent-1-en-3-one + Orthophosphate (R07395, EC 3.1.3.77). Catalysed by enolase-phosphatase E1: Acry_0019.
10) 1,2-Dihydroxy-5-(methylthio)pent-1-en-3-one <=> 4-Methylthio-2-oxobutanoic acid. 1,2-Dihydroxy-5-(methylthio)pent-1-en-3-one + Oxygen <=> 4-Methylthio-2-oxobutanoic acid + Formate (R07364, EC 1.13.11.54). Catalysed by 1,2-dihydroxy-3-keto-5-methylthiopentene dioxygenase: Acry_0018.
11) 4-Methylthio-2-oxobutanoic acid => L-Methionine. Reaction R07396 or R12507. No gene is listed for this step.

KDO2-lipid A biosynthesis, Raetz pathway, LpxL-LpxM type (module M00060, partly present):
1) UDP-N-acetyl-alpha-D-glucosamine <=> UDP-3-O-(3-hydroxytetradecanoyl)-N-acetylglucosamine. (3R)-3-Hydroxytetradecanoyl-[acyl-carrier protein] + UDP-N-acetyl-alpha-D-glucosamine <=> Acyl-carrier protein + UDP-3-O-(3-hydroxytetradecanoyl)-N-acetylglucosamine (R04567, EC 2.3.1.129). Catalysed by UDP-N-acetylglucosamine acyltransferase: Acry_2448.
2) UDP-3-O-(3-hydroxytetradecanoyl)-N-acetylglucosamine <=> UDP-3-O-(3-hydroxytetradecanoyl)-D-glucosamine. UDP-3-O-(3-hydroxytetradecanoyl)-N-acetylglucosamine + H2O <=> UDP-3-O-(3-hydroxytetradecanoyl)-D-glucosamine + Acetate (R04587, EC 3.5.1.108). Catalysed by UDP-3-O-[3-hydroxymyristoyl] N-acetylglucosamine deacetylase: Acry_0552.
3) UDP-3-O-(3-hydroxytetradecanoyl)-D-glucosamine <=> UDP-2,3-bis(3-hydroxytetradecanoyl)glucosamine. UDP-3-O-(3-hydroxytetradecanoyl)-D-glucosamine + (3R)-3-Hydroxytetradecanoyl-[acyl-carrier protein] <=> UDP-2,3-bis(3-hydroxytetradecanoyl)glucosamine + Acyl-carrier protein (R04550, EC 2.3.1.191). Catalysed by UDP-3-O-[3-hydroxymyristoyl] glucosamine N-acyltransferase: Acry_2446.
4) UDP-2,3-bis(3-hydroxytetradecanoyl)glucosamine <=> Lipid X. UDP-2,3-bis(3-hydroxytetradecanoyl)glucosamine + H2O <=> UMP + Lipid X (R04549, EC 3.6.1.54). Catalysed by UDP-2,3-diacylglucosamine hydrolase: Acry_2449.
5) UDP-2,3-bis(3-hydroxytetradecanoyl)glucosamine + Lipid X <=> Lipid A disaccharide. UDP-2,3-bis(3-hydroxytetradecanoyl)glucosamine + Lipid X <=> UDP + Lipid A disaccharide (R04606, EC 2.4.1.182). Catalysed by lipid-A-disaccharide synthase: Acry_0040.
6) Lipid A disaccharide <=> 2,3,2'3'-Tetrakis(3-hydroxytetradecanoyl)-D-glucosaminyl-1,6-beta-D-glucosamine 1,4'-bisphosphate. ATP + Lipid A disaccharide <=> ADP + 2,3,2'3'-Tetrakis(3-hydroxytetradecanoyl)-D-glucosaminyl-1,6-beta-D-glucosamine 1,4'-bisphosphate (R04657, EC 2.7.1.130). Catalysed by tetraacyldisaccharide 4'-kinase: Acry_0650.
7) 2,3,2'3'-Tetrakis(3-hydroxytetradecanoyl)-D-glucosaminyl-1,6-beta-D-glucosamine 1,4'-bisphosphate <=> 3-Deoxy-D-manno-octulosonyl-lipid IV(A). 2,3,2'3'-Tetrakis(3-hydroxytetradecanoyl)-D-glucosaminyl-1,6-beta-D-glucosamine 1,4'-bisphosphate + CMP-3-deoxy-D-manno-octulosonate <=> 3-Deoxy-D-manno-octulosonyl-lipid IV(A) + CMP (R04658, EC 2.4.99.12). Catalysed by 3-deoxy-D-manno-octulosonic-acid transferase: Acry_0651.
8) 3-Deoxy-D-manno-octulosonyl-lipid IV(A) <=> KDO2-lipid IVA. 3-Deoxy-D-manno-octulosonyl-lipid IV(A) + CMP-3-deoxy-D-manno-octulosonate <=> KDO2-lipid IVA + CMP (R05074, EC 2.4.99.13). Catalysed by 3-deoxy-D-manno-octulosonic-acid transferase: Acry_0651.
9) KDO2-lipid IVA <=> Lauroyl-KDO2-lipid IV(A). Dodecanoyl-[acyl-carrier protein] + KDO2-lipid IVA <=> Lauroyl-KDO2-lipid IV(A) + Acyl-carrier protein (R05146, EC 2.3.1.241). Catalysed by Kdo2-lipid IVA lauroyltransferase/acyltransferase: Acry_0649.
10) Lauroyl-KDO2-lipid IV(A) <=> KDO2-lipid A. Reaction R05075. No gene is listed for this step.

Lysine biosynthesis, succinyl-DAP pathway, aspartate => lysine (module M00016, partly present):
1) L-Aspartate <=> 4-Phospho-L-aspartate. Reaction R00480 (Acry_1008, Acry_3012), as in step 1 of module M00018.
2) 4-Phospho-L-aspartate <=> L-Aspartate 4-semialdehyde. Reaction R02291 (Acry_1717), as in step 2 of module M00018.
3) L-Aspartate 4-semialdehyde <=> (2S,4S)-4-Hydroxy-2,3,4,5-tetrahydrodipicolinate. L-Aspartate 4-semialdehyde + Pyruvate <=> (2S,4S)-4-Hydroxy-2,3,4,5-tetrahydrodipicolinate + H2O (R10147, EC 4.3.3.7). Catalysed by 4-hydroxy-tetrahydrodipicolinate synthase: Acry_0196, Acry_1908, Acry_2468.
4) (2S,4S)-4-Hydroxy-2,3,4,5-tetrahydrodipicolinate <=> 2,3,4,5-Tetrahydrodipicolinate. 2,3,4,5-Tetrahydrodipicolinate + NAD+ + H2O <=> (2S,4S)-4-Hydroxy-2,3,4,5-tetrahydrodipicolinate + NADH + H+ (R04198, EC 1.17.1.8). Catalysed by 4-hydroxy-tetrahydrodipicolinate reductase: Acry_1055. Alternatively: 2,3,4,5-Tetrahydrodipicolinate + NADP+ + H2O <=> (2S,4S)-4-Hydroxy-2,3,4,5-tetrahydrodipicolinate + NADPH + H+ (R04199, EC 1.17.1.8). Catalysed by 4-hydroxy-tetrahydrodipicolinate reductase: Acry_1055.
5) 2,3,4,5-Tetrahydrodipicolinate <=> N-Succinyl-2-L-amino-6-oxoheptanedioate. Reaction R04365. No gene is listed for this step.
6) N-Succinyl-2-L-amino-6-oxoheptanedioate <=> N-Succinyl-LL-2,6-diaminoheptanedioate. N-Succinyl-LL-2,6-diaminoheptanedioate + 2-Oxoglutarate <=> N-Succinyl-2-L-amino-6-oxoheptanedioate + L-Glutamate (R04475, EC 2.6.1.17). Catalysed by acetylornithine/N-succinyldiaminopimelate aminotransferase: Acry_2541; N-succinyldiaminopimelate aminotransferase: Acry_3059.
7) N-Succinyl-LL-2,6-diaminoheptanedioate <=> LL-2,6-Diaminoheptanedioate. N-Succinyl-LL-2,6-diaminoheptanedioate + H2O <=> Succinate + LL-2,6-Diaminoheptanedioate (R02734, EC 3.5.1.18). Catalysed by succinyl-diaminopimelate desuccinylase: Acry_1162, Acry_1531.
8) LL-2,6-Diaminoheptanedioate <=> meso-2,6-Diaminoheptanedioate (R02735, EC 5.1.1.7). Catalysed by diaminopimelate epimerase: Acry_2498.
9) meso-2,6-Diaminoheptanedioate <=> L-Lysine. meso-2,6-Diaminoheptanedioate <=> L-Lysine + CO2 (R00451, EC 4.1.1.20). Catalysed by diaminopimelate decarboxylase: Acry_0744.

Methionine biosynthesis, aspartate => homoserine => methionine (module M00017, partly present):
1) L-Aspartate <=> 4-Phospho-L-aspartate. Reaction R00480 (Acry_1008, Acry_3012), as in step 1 of module M00018.
2) 4-Phospho-L-aspartate <=> L-Aspartate 4-semialdehyde. Reaction R02291 (Acry_1717), as in step 2 of module M00018.
3) L-Aspartate 4-semialdehyde <=> L-Homoserine. Reaction R01773 (Acry_1298), as in step 3 of module M00018. Alternatively: Reaction R01775 (Acry_1298), as in step 3 of module M00018.
4) L-Homoserine <=> O-Succinyl-L-homoserine. Succinyl-CoA + L-Homoserine <=> CoA + O-Succinyl-L-homoserine (R01777, EC 2.3.1.46). Catalysed by homoserine O-acetyltransferase/O-succinyltransferase: Acry_0437.
5) O-Succinyl-L-homoserine <=> L-Cystathionine. Reaction R03260. No gene is listed for this step.
6) From the product of step 3: L-Homoserine <=> O-Phospho-L-homoserine. Reaction R01771 (Acry_1652), as in step 4 of module M00018.
7) O-Phospho-L-homoserine <=> L-Cystathionine. Reaction R13363. No gene is listed for this step.
8) L-Cystathionine <=> L-Homocysteine. L-Cystathionine + H2O <=> L-Homocysteine + Ammonia + Pyruvate (R01286, EC 4.4.1.13). Catalysed by cysteine-S-conjugate beta-lyase: Acry_2264.
9) L-Homocysteine <=> L-Methionine. 5-Methyltetrahydrofolate + L-Homocysteine <=> Tetrahydrofolate + L-Methionine (R00946, EC 2.1.1.13). Catalysed by 5-methyltetrahydrofolate--homocysteine methyltransferase: Acry_1700. Alternatively: 5-Methyltetrahydropteroyltri-L-glutamate + L-Homocysteine <=> Tetrahydropteroyltri-L-glutamate + L-Methionine (R04405, EC 2.1.1.14). Catalysed by 5-methyltetrahydropteroyltriglutamate--homocysteine methyltransferase: Acry_2208.

Heme biosynthesis, plants and bacteria, glutamate => heme (module M00121, partly present):
1) L-Glutamate <=> L-Glutamyl-tRNA(Glu). tRNA(Glu) + L-Glutamate + ATP <=> L-Glutamyl-tRNA(Glu) + Diphosphate + AMP (R05578, EC 6.1.1.17). Catalysed by glutamyl-tRNA synthetase: Acry_1959, Acry_2675.
2) L-Glutamyl-tRNA(Glu) <=> (S)-4-Amino-5-oxopentanoate. Reaction R04109. No gene is listed for this step.
3) (S)-4-Amino-5-oxopentanoate <=> 5-Aminolevulinate. Reaction R02272. No gene is listed for this step.
4) 5-Aminolevulinate <=> Porphobilinogen. 2 5-Aminolevulinate <=> Porphobilinogen + 2 H2O (R00036, EC 4.2.1.24). Catalysed by porphobilinogen synthase: Acry_0181.
5) Porphobilinogen <=> Hydroxymethylbilane. 4 Porphobilinogen + H2O <=> Hydroxymethylbilane + 4 Ammonia (R00084, EC 2.5.1.61). Catalysed by hydroxymethylbilane synthase: Acry_0128.
6) Hydroxymethylbilane <=> Uroporphyrinogen III. Hydroxymethylbilane <=> Uroporphyrinogen III + H2O (R03165, EC 4.2.1.75). Catalysed by uroporphyrinogen-III synthase: Acry_0127.
7) Uroporphyrinogen III <=> Coproporphyrinogen III. Uroporphyrinogen III <=> Coproporphyrinogen III + 4 CO2 (R03197, EC 4.1.1.37). Catalysed by uroporphyrinogen decarboxylase: Acry_2475.
8) Coproporphyrinogen III <=> Protoporphyrinogen IX. Coproporphyrinogen III + Oxygen <=> Protoporphyrinogen IX + 2 CO2 + 2 H2O (R03220, EC 1.3.3.3). Catalysed by coproporphyrinogen III oxidase: Acry_2944. Alternatively: Coproporphyrinogen III + 2 S-Adenosyl-L-methionine <=> Protoporphyrinogen IX + 2 CO2 + 2 L-Methionine + 2 5'-Deoxyadenosine (R06895, EC 1.3.98.3). Catalysed by oxygen-independent coproporphyrinogen III oxidase: Acry_1560.
9) Protoporphyrinogen IX <=> Protoporphyrin. Protoporphyrinogen IX + 3 Acceptor <=> Protoporphyrin + 3 Reduced acceptor (R12605, EC 1.3.99.-). Catalysed by protoporphyrinogen IX oxidase: Acry_1839, Acry_2472.
10) Protoporphyrin <=> Heme. Protoporphyrin + Fe2+ <=> Heme + 2 H+ (R00310, EC 4.98.1.1). Catalysed by protoporphyrin/coproporphyrin ferrochelatase: Acry_2474.

Riboflavin biosynthesis, plants and bacteria, GTP => riboflavin/FMN/FAD (module M00125, partly present):
1) GTP <=> 2,5-Diamino-6-(5-phospho-D-ribosylamino)pyrimidin-4(3H)-one. GTP + 4 H2O <=> Formate + 2,5-Diamino-6-(5-phospho-D-ribosylamino)pyrimidin-4(3H)-one + 2 Orthophosphate (R00425, EC 3.5.4.25). Catalysed by GTP cyclohydrolase II: Acry_2815; 3,4-dihydroxy 2-butanone 4-phosphate synthase / GTP cyclohydrolase II: Acry_2119.
